AGORA2 Acinetobacter baumannii ABNIH4: Terpenoid backbone biosynthesis
Organism: Acinetobacter baumannii ABNIH4
14 reactions and 8 genes.

1. 1-deoxy-D-xylulose 5-phosphate synthase, EC 4.1.3.37
   Glyceraldehyde 3-phosphate + proton + Pyruvate -> Carbon dioxide + 1-deoxy-D-xylulose 5-phosphate  (cytosol)
   Genes: 992405.3.2122.peg

2. 1-deoxy-D-xylulose reductoisomerase, reversible, EC 1.1.1.267
   1-deoxy-D-xylulose 5-phosphate + proton + Nicotinamide adenine dinucleotide phosphate - reduced <-> 2-C-methyl-D-erythritol 4-phosphate + Nicotinamide adenine dinucleotide phosphate  (cytosol)
   Genes: ABNIH4_RS30070

3. 2-C-methyl-D-erythritol 4-phosphate cytidylyltransferase, EC 2.7.7.60
   2-C-methyl-D-erythritol 4-phosphate + CTP + proton -> 4-(cytidine 5-diphospho)-2-C-methyl-D-erythritol + Diphosphate  (cytosol)
   Genes: ABNIH4_RS35915

4. 4-(cytidine 5-diphospho)-2-C-methyl-D-erythritol kinase, EC 2.7.1.148
   4-(cytidine 5-diphospho)-2-C-methyl-D-erythritol + ATP -> 2-phospho-4-(cytidine 5-diphospho)-2-C-methyl-D-erythritol + ADP + proton  (cytosol)
   Genes: ABNIH4_RS28085

5. 2-C-methyl-D-erythritol 2,4-cyclodiphosphate synthase, EC 4.6.1.12
   2-phospho-4-(cytidine 5-diphospho)-2-C-methyl-D-erythritol -> 2-C-methyl-D-erythritol 2,4-cyclodiphosphate + CMP  (cytosol)
   Genes: ABNIH4_RS30125

6. 2C-methyl-D-erythritol 2,4 cyclodiphosphate dehydratase, EC 1.17.7.1
   2-C-methyl-D-erythritol 2,4-cyclodiphosphate + Nicotinamide adenine dinucleotide - reduced -> 1-hydroxy-2-methyl-2-(E)-butenyl 4-diphosphate + Water + Nicotinamide adenine dinucleotide  (cytosol)
   Genes: ABNIH4_RS27865

7. 1-hydroxy-2-methyl-2-(E)-butenyl 4-diphosphate reductase (dmpp), EC 1.17.1.2
   1-hydroxy-2-methyl-2-(E)-butenyl 4-diphosphate + proton + Nicotinamide adenine dinucleotide - reduced -> Dimethylallyl diphosphate + Water + Nicotinamide adenine dinucleotide  (cytosol)
   Genes: ABNIH4_RS31255

8. 4-hydroxy-3-methylbut-2-enyl diphosphate reductase (NADP), reversible, EC 1.17.1.2
   1-hydroxy-2-methyl-2-(E)-butenyl 4-diphosphate + proton + Nicotinamide adenine dinucleotide phosphate - reduced <-> Dimethylallyl diphosphate + Water + Nicotinamide adenine dinucleotide phosphate  (cytosol)
   Genes: ABNIH4_RS31255

9. 1-hydroxy-2-methyl-2-(E)-butenyl 4-diphosphate reductase (ipdp), EC 1.17.1.2
   1-hydroxy-2-methyl-2-(E)-butenyl 4-diphosphate + proton + Nicotinamide adenine dinucleotide - reduced -> Water + Isopentenyl diphosphate + Nicotinamide adenine dinucleotide  (cytosol)
   Genes: ABNIH4_RS31255

10. all-trans-Heptaprenyltransferase, EC 2.5.1.90
   all-trans-Heptaprenyl diphosphate + Isopentenyl diphosphate -> all-trans-Octaprenyl diphosphate + Diphosphate  (cytosol)

11. trans-hexaprenyltranstransferase, EC 2.5.1.30
   all-trans-Hexaprenyl diphosphate + Isopentenyl diphosphate -> all-trans-Heptaprenyl diphosphate + Diphosphate  (cytosol)

12. Hexaprenyl-pyrophosphate-synthase, EC 2.5.1.83
   Farnesyl diphosphate + 3 Isopentenyl diphosphate -> all-trans-Hexaprenyl diphosphate + 3 Diphosphate  (cytosol)

13. isopentenyl-diphosphateNAD(P)+ oxidoreductase, EC 1.17.1.2
   1-hydroxy-2-methyl-2-(E)-butenyl 4-diphosphate + proton + Nicotinamide adenine dinucleotide phosphate - reduced -> Water + Isopentenyl diphosphate + Nicotinamide adenine dinucleotide phosphate  (cytosol)
   Genes: ABNIH4_RS31255

14. solanesyl-diphosphate:4-hydroxybenzoate nonaprenyltransferase
   4-hydroxybenzoate + all-trans-Nonaprenyl diphosphate; solanesyl diphosphate <-> Nonaprenyl-4-hydroxybenzoate + Diphosphate  (cytosol)
   Genes: ABNIH4_RS22970